Methane metabolism in Moraxella catarrhalis O35E
Subsystem of AGORA2 Moraxella catarrhalis O35E, a genome-scale metabolic model of Moraxella catarrhalis O35E, version 2.01. It holds 4 reactions and 2 genes.
Reactions are grouped by the subsystem they have in other AGORA2 strains.

1. alpha,beta-Dihydroxyethyl-TPP:formaldehyde glycolaldehydetransferase
   alpha,beta-Dihydroxyethyl-ThDP + formaldehyde <-> glycerone + H+ + Thiamine diphosphate  (cytoplasm)
   Genes: WP_003673329.1

2. D-Xylulose-5-phosphate:formaldehyde glycolaldehydetransferase
   formaldehyde + D-xylulose 5-phosphate(2-) <-> glycerone + Glyceraldehyde 3-phosphate  (cytoplasm)
   Genes: WP_003673329.1

3. formaldehyde dehydrogenase, EC 1.1.1, 1.1.1.284
   hydroxymethylglutathione + NAD+ <-> S-formylglutathionate(1-) + H+ + NADH  (cytoplasm)
   Genes: EA1_RS02080

4. S-(hydroxymethyl)glutathione:NADP+ oxidoreductase, EC 1.1.1.284
   S-(hydroxymethyl)glutathione(1-) + NADP+ <-> S-formylglutathionate(1-) + H+ + NADPH  (cytoplasm)
   Genes: EA1_RS02080

Genes: WP_003673329.1, EA1_RS02080